Purine metabolism in an organism or community that the file does not name
Subsystem of SRR9205575.asm1 (Gibbons-Lab/2021_microbiome_course_data), a genome-scale metabolic model of an organism or community that the file does not name. It holds 11 reactions and 7 genes.
The model file names no subsystems; reactions are grouped by the subsystem or pathway that their identifiers have in BiGG, VMH, KEGG or MetaCyc, so a group may be only a fragment of its pathway.

- DGDP + H+ + Phosphoenolpyruvate → DGTP + Pyruvate in the cytosol. DGTP:pyruvate 2-O-phosphotransferase, cytosol (EC 2.7.1.40), encoded by k141_19_21.
- ATP + Reduced FMN → DATP + FMN C17H19N4O9P + H2O in the cytosol. ANTDR, encoded by k141_12_32.
- ADP + ATP + 4 H+ → P1,P3-Bis(5-adenosyl) triphosphate + Diphosphate in the cytosol. AP3S, encoded by k141_71_124.
- H2O + P1,P3-Bis(5-adenosyl) triphosphate → ADP + AMP + 5 H+ in the cytosol. TPHAP, no gene assigned.
- Allantoate + H2O ⇌ (-)-Ureidoglycolate + Urea in the cytosol. ATAH_1, no gene assigned.
- ATP + Deoxyguanosine → ADP + DGMP + H+ in the cytosol. Deoxyguanosine kinase (EC 2.7.1.113, 2.7.1.145, 2.7.1.74), encoded by k141_12_8.
- ATP + GTP + 6 H+ → AMP + PppGpp in the cytosol. GDPDPKE, encoded by k141_16_149.
- H2O + PppGpp → GTP + 7 H+ + Diphosphate in the cytosol. PPGPPDPE, encoded by k141_16_149.
- ATP + IDP ⇌ ADP + ITP in the cytosol. Nucleoside diphosphate kinase  ATPIDP (EC 2.7.4.6), encoded by k141_16_77 or k141_97_44.
- Reduced FMN + GTP → DGTP + FMN C17H19N4O9P + H2O in the cytosol. RNTR2_2, encoded by k141_12_32.
- DADP + H+ + Phosphoenolpyruvate → DATP + Pyruvate in the cytosol. DATP:pyruvate O2-phosphotransferase Purine metabolism EC:2.7.1.40, encoded by k141_19_21.